Pathway: D-Amino acid metabolism - Secondary endosymbiont of Heteropsylla cubana
KEGG pathway sehc00470
Organism: Secondary endosymbiont of Heteropsylla cubana (Prokaryotes > Bacteria > Enterobacteria > unclassified aphid symbionts)
Projected from a reference pathway through KEGG orthologs, so not all of it need apply to this organism.
Class: Metabolism > Metabolism of other amino acids

## Reactions
* D-Alanine => D-Alanyl-D-alanine. ATP + 2 D-Alanine <=> ADP + Orthophosphate + D-Alanyl-D-alanine (R01150, EC 6.3.2.4). Catalysed by D-alanine-D-alanine ligase: A35E_00476.
* D-Glutamate => UDP-N-acetylmuramoyl-L-alanyl-D-glutamate. ATP + UDP-N-acetylmuramoyl-L-alanine + D-Glutamate <=> ADP + Orthophosphate + UDP-N-acetylmuramoyl-L-alanyl-D-glutamate (R02783, EC 6.3.2.9). Catalysed by UDP-N-acetylmuramoylalanine--D-glutamate ligase: A35E_00397.
* L-Glutamate <=> D-Glutamate (R00260, EC 5.1.1.3). Catalysed by glutamate racemase: A35E_00141.
